Ubiquinone and other terpenoid-quinone biosynthesis in Capnocytophaga sputigena
Subsystem of 1019.4 (emmamglass/ProbioticsAndWomensHealth), a genome-scale metabolic model of Capnocytophaga sputigena. It holds 20 reactions and 23 genes.
The model file names no subsystems; reactions are grouped by the subsystem or pathway that their identifiers have in BiGG, VMH, KEGG or MetaCyc, so a group may be only a fragment of its pathway.
Identifiers like cspu:CGC55_03315 are KEGG genes, often of other species, which seem to stand in for this genome's matching genes.

reaction | equation | compartment | EC | gene rule | PMID
Menf | Chorismate <-> Isochorismate | cytosol | 5.4.4.2, 5.4.99.6 | cspu:CGC55_03315 | -
Sephchc Synthase | 2-Oxoglutarate + H+ + Isochorismate -> CO2 + 2-Succinyl-5-enolpyruvyl-6-hydroxy-3-cyclohexene-1-carboxylate | cytosol | 2.2.1.9 | cspu:CGC55_14040 | -
5-Enolpyruvoyl-6-Hydroxy-2-Succinylcyclohex-3-Ene-1-Carboxylate Pyruvate-Lyase [(1R,6R)-6-Hydroxy-2-Succinylcyclohexa-2,4-Diene-1-Carboxylate-Forming] | 2-Succinyl-5-enolpyruvyl-6-hydroxy-3-cyclohexene-1-carboxylate -> SHCHC + Pyruvate | cytosol | 4.2.99.20 | cnr:EB819_00275 or paek:D3873_08450 or pof:GS400_15565 | -
(1R,6R)-6-hydroxy-2-succinylcyclohexa-2,4-diene-1-carboxylate hydrolyase (2-succinylbenzoate-forming) | SHCHC -> H2O + Succinylbenzoate | cytosol | 4.2.1.113 | caph:CGC49_10610 | -
O-Succinylbenzoate:CoA ligase (AMP-forming) | Succinylbenzoate + ATP + CoA -> Succinylbenzoyl-CoA + PPi + AMP + H+ | cytosol | 6.2.1.26 | cspu:CGC55_13350 | -
Naphthoate Synthase | H+ + Succinylbenzoyl-CoA <-> 1,4-Dihydroxy-2-naphthoyl-CoA + H2O | cytosol | 4.1.3.36 | col:AM608_06170 | -
1,4-dihydroxy-2-naphthoyl-CoA hydrolase | H2O + 1,4-Dihydroxy-2-naphthoyl-CoA -> CoA + H+ + 1-4-Dihydroxy-2-naphthoate | cytosol | 3.1.2.28 | cspu:CGC55_02430 | -
rxn04673 | 1-4-Dihydroxy-2-naphthoate + Phytyl diphosphate -> Demethylphylloquinone + CO2 + PPi + 2 H+ | cytosol | 2.5.1.- | cspu:CGC55_08210 | -
rxn04674 | Demethylphylloquinone + S-Adenosyl-L-methionine -> Vitamin K1 + S-Adenosyl-homocysteine + H+ | cytosol | 2.1.1.163 | clk:CGC53_11080 or cspu:CGC55_01890 or cspu:CGC55_03380 | -
R08774 | 2-Polyprenyl-6-methoxy-1,4-benzoquinone + S-Adenosyl-L-methionine <-> 2-Polyprenyl-3-methyl-6-methoxy-1,4-benzoquinone + S-Adenosyl-homocysteine + H+ | cytosol | 2.1.1.201 | clk:CGC53_11080 or cspu:CGC55_01890 or cspu:CGC55_03380 | -
S-Adenosyl-L-Methione:Demethylmenaquinone Methyltransferase | 2dmmq7 + S-Adenosyl-L-methionine <-> mql7 + S-Adenosyl-homocysteine + H+ | cytosol | 2.1.1.163 | clk:CGC53_11080 or cspu:CGC55_01890 or cspu:CGC55_03380 | -
S-adenosyl-L-methione:demethylmenaquinol methyltransferase | Demethylmenaquinol + S-Adenosyl-L-methionine <-> Menaquinol + S-Adenosyl-homocysteine + H+ | cytosol | 2.1.1.163 | clk:CGC53_11080 or cspu:CGC55_01890 or cspu:CGC55_03380 | -
R05614 | 2-Octaprenyl-3-methyl-5-hydroxy-6-methoxy-1,4-benzoquinone + S-Adenosyl-L-methionine <-> Ubiquinone-8 + S-Adenosyl-homocysteine + 3 H+ | cytosol | 2.1.1.64 | wba:UR17_C0001G0511 or taw:EI545_06380 or llu:AKJ09_05231 or pmic:NW74_07320 | -
S-Adenosyl-L-Methionine:3-(All-Trans-Octaprenyl)Benzene-1,2-Diol 2-O-Methyltransferase | 2-Octaprenyl-6-hydroxyphenol + S-Adenosyl-L-methionine <-> 2-Octaprenyl-6-methoxyphenol + S-Adenosyl-homocysteine + H+ | cytosol | 2.1.1.222 | wba:UR17_C0001G0511 or taw:EI545_06380 or llu:AKJ09_05231 or pmic:NW74_07320 | -
S-Adenosyl-L-Methionine:3-Polyprenylcatechol 1-O-Methyltransferase; | 3-Polyprenylcatechol + S-Adenosyl-L-methionine <-> 2-Polyprenyl-6-methoxyphenol + S-Adenosyl-homocysteine + H+ | cytosol | 2.1.1.-, 2.1.1.222 | wba:UR17_C0001G0511 or taw:EI545_06380 or llu:AKJ09_05231 or pmic:NW74_07320 | -
R08781 | 2-Polyprenyl-3-methyl-5-hydroxy-6-methoxy-1,4-benzoquinone + S-Adenosyl-L-methionine <-> S-Adenosyl-homocysteine + Q | cytosol | 2.1.1.114, 2.1.1.64 | wba:UR17_C0001G0511 or taw:EI545_06380 or llu:AKJ09_05231 or pmic:NW74_07320 | -
Nadh:Menaquinone Oxidoreductase | NADH + H+ + mql7 <-> NAD + Menaquinol | cytosol | 1.6.5.2 | bcz:BCE33L3128 | -
rxn03397_c | 2-Octaprenyl-6-methoxy-1,4-benzoquinone + S-Adenosyl-L-methionine -> 2-Octaprenyl-3-methyl-6-methoxy-1,4-benzoquinone + S-Adenosyl-homocysteine + H+ | cytosol | 2.1.1.201 | clk:CGC53_11080 or cspu:CGC55_01890 or cspu:CGC55_03380 | -
Tyrosine Transaminase | L-Tyrosine + 2-Oxoglutarate <-> p-hydroxyphenylpyruvate + L-Glutamate | cytosol | 2.6.1.1, 2.6.1.5, 2.6.1.57 | cspu:CGC55_13320 or mdv:C5Q96_00430 or cspu:CGC55_01430 | -
4-Hydroxybenzoyl-CoA hydrolase | 4-Hydroxybenzoyl-CoA + H2O -> 4-Hydroxybenzoate + CoA + H+ | cytosol | 3.1.2.23 | ppv:NJ69_12425 or cmai:BFX80_09195 | -